Cardiolipin Biosynthesis CL(18:1(9Z)/20:5(5Z,8Z,11Z,14Z,17Z)/22:6(4Z,7Z,10Z,13Z,16Z,19Z)/18:1(9Z)) (SMP0215901, PW217594)

Organism: Homo sapiens
Category: Metabolite Pathway / Metabolic

Description
Cardiolipin (CL) is an important component of the inner mitochondrial membrane where it constitutes about 20% of the total lipid composition. It is essential for the optimal function of numerous enzymes that are involved in mitochondrial energy metabolism (Wikipedia). Cardiolipin biosynthesis occurs mainly in the mitochondria, but there also exists an alternative synthesis route for CDP-diacylglycerol that takes place in the endoplasmic reticulum. This second route may supplement this pathway. All membrane-localized enzymes are coloured dark green in the image. First, dihydroxyacetone phosphate (or glycerone phosphate) from glycolysis is used by the cytosolic enzyme glycerol-3-phosphate dehydrogenase [NAD(+)] to synthesize sn-glycerol 3-phosphate. Second, the mitochondrial outer membrane enzyme glycerol-3-phosphate acyltransferase esterifies an acyl-group to the sn-1 position of sn-glycerol 3-phosphate to form 1-acyl-sn-glycerol 3-phosphate (lysophosphatidic acid or LPA). Third, the enzyme 1-acyl-sn-glycerol-3-phosphate acyltransferase converts LPA into phosphatidic acid (PA or 1,2-diacyl-sn-glycerol 3-phosphate) by esterifying an acyl-group to the sn-2 position of the glycerol backbone. PA is then transferred to the inner mitochondrial membrane to continue cardiolipin synthesis. Fourth, magnesium-dependent phosphatidate cytidylyltransferase catalyzes the conversion of PA into CDP-diacylglycerol. Fifth, CDP-diacylglycerol--glycerol-3-phosphate 3-phosphatidyltransferase synthesizes phosphatidylglycerophosphate (PGP). Sixth, phosphatidylglycerophosphatase and protein-tyrosine phosphatase dephosphorylates PGP to form phosphatidylglycerol (PG). Last, cardiolipin synthase catalyzes the synthesis of cardiolipin by transferring a phosphatidyl group from a second CDP-diacylglycerol to PG. It requires a divalent metal cation cofactor.

Proteins
Glycerol-3-phosphate dehydrogenase [NAD(+)], cytoplasmic (GPD1, P21695); 1-Acyl-sn-glycerol-3-phosphate acyltransferase epsilon (AGPAT5, Q9NUQ2); Phosphatidate cytidylyltransferase 2 (CDS2, O95674); CDP-diacylglycerol--glycerol-3-phosphate 3-phosphatidyltransferase, mitochondrial (PGS1, Q32NB8); Phosphatidylglycerophosphatase and protein-tyrosine phosphatase 1 (PTPMT1, Q8WUK0); Cardiolipin synthase (CRLS1, Q9UJA2); Glycerol-3-phosphate acyltransferase

Genes in the diagram
GPAM

Metabolites
CDP-DG(18:1(9Z)/20:5(5Z,8Z,11Z,14Z,17Z)); CDP-DG(22:6(4Z,7Z,10Z,13Z,16Z,19Z)/18:1(9Z)); Coenzyme A; Cytidine monophosphate; Cytidine triphosphate; Dihydroxyacetone phosphate; Eicosapentaenoyl-CoA; Glycerol 3-phosphate; Hydrogen Ion; LysoPA(18:1(9Z)/0:0); NAD; NADH; Oleoyl-CoA; PA(18:1(9Z)/20:5(5Z,8Z,11Z,14Z,17Z)); PG(16:0/16:0); PGP(18:1(9Z)/20:5(5Z,8Z,11Z,14Z,17Z)); Phosphate; Pyrophosphate; Water

Reactions among these elements
1. Dihydroxyacetone phosphate + NADH => Glycerol 3-phosphate + NAD; catalysed by Glycerol-3-phosphate dehydrogenase [NAD(+)], cytoplasmic (GPD1)
2. CDP-DG(18:1(9Z)/20:5(5Z,8Z,11Z,14Z,17Z)) + Glycerol 3-phosphate => PGP(18:1(9Z)/20:5(5Z,8Z,11Z,14Z,17Z)) + Cytidine monophosphate; catalysed by CDP-diacylglycerol--glycerol-3-phosphate 3-phosphatidyltransferase, mitochondrial
3. Oleoyl-CoA + Glycerol 3-phosphate => Coenzyme A + LysoPA(18:1(9Z)/0:0); catalysed by Glycerol-3-phosphate acyltransferase (GPAM), glycerol-3-phosphate acyltransferase
4. LysoPA(18:1(9Z)/0:0) + Eicosapentaenoyl-CoA => Coenzyme A + PA(18:1(9Z)/20:5(5Z,8Z,11Z,14Z,17Z)); catalysed by 1-Acyl-sn-glycerol-3-phosphate acyltransferase epsilon

References
PMID 16678169, PMID 21173190, PMID 22409430, PMID 18238778, PMID 16460752, PMID 24549054, PMID 7772607, PMID 14702039, PMID 17974005